Glycolysis / Gluconeogenesis in Homo sapiens
Subsystem of blankName (QuantitativeBiology/ai-hackathon-humangem), a genome-scale metabolic model of Homo sapiens. It holds 44 reactions and 73 genes.

- ethanol + NAD+ -> acetaldehyde + H+ + NADH in the cytosol. ethanol:NAD+ oxidoreductase (EC 1.1.1.1, 1.1.1.71), encoded by ADHFE1 or ADH6 or PTGR3 or ADH1A or ADH7 or ADH1B or ADH5 or ADH4 or ADH1C. PMID 10868354, 12491384, 12818203, 14674758, 15289102, 15299346, 15327949, 15682493, 15713978.
- acetaldehyde + H2O + NADP+ -> acetate + 2 H+ + NADPH in the cytosol. Acetaldehyde:NADP+ oxidoreductase (EC 1.2.1.5), encoded by ALDH3B1 or ALDH3A1 or ALDH3B2 or ALDH1A3. PMID 16411662, 2060039, 7779080, 8155713, 8605195, 9228057.
- acetate + ATP + CoA -> acetyl-CoA + AMP + PPi in the cytosol. Acetate:CoA ligase (AMP-forming) (EC 6.2.1.1), encoded by ACSS2. PMID 10843999, 11150295, 2884217, 4737256, 5995.
- acetate + ATP + H+ -> acetyl adenylate + PPi in the cytosol. ATP:acetate adenylyltransferase (EC 6.2.1.1), encoded by ACSS2. PMID 10843999, 14086739, 238571, 2901103.
- acetyl adenylate + CoA -> acetyl-CoA + AMP + H+ in the cytosol. acetyl adenylate:CoA acetyltransferase (EC 6.2.1.1), encoded by ACSS2. PMID 10843999, 14086739, 238571, 2901103.
- ethanol + NADP+ -> acetaldehyde + H+ + NADPH in the cytosol. Ethanol:NADP+ oxidoreductase (EC 1.1.1.2), encoded by AKR1A1.
- H+ + NADH + pyruvate <-> L-lactate + NAD+ in the peroxisome. (S)-Lactate:NAD+ oxidoreductase (EC 1.1.1.27), encoded by LDHB or LDHA. PMID 12042361, 17045662, 7449128, 9927705, 25247702.
- acetaldehyde + H2O + NAD+ -> acetate + 2 H+ + NADH in the mitochondria. Acetaldehyde:NAD+ oxidoreductase (EC 1.2.1.3), encoded by ALDH3A2 or ALDH2 or ALDH1B1 or ALDH9A1 or ALDH7A1.
- acetate + ATP + CoA -> acetyl-CoA + AMP + PPi in the mitochondria. Acetate:CoA ligase (AMP-forming) (EC 6.2.1.1), encoded by ACSS3 or ACSS1. PMID 10843999, 11150295, 2884217, 4737256, 5995.
- H2O + methylglyoxal + NADP+ -> 2 H+ + NADPH + pyruvate in the cytosol. 2-Oxopropanal:NADP+ oxidoreductase (EC 1.2.1.49), encoded by PTGR3. PMID 20958, 4383524, 4391087, 6014, 7107625, 7107626, 7144586, 7763257, 7993370.
- H+ + NADH + pyruvate <-> L-lactate + NAD+ in the cytosol. (S)-Lactate:NAD+ oxidoreductase (EC 1.1.1.27), encoded by LDHB or LDHA or LDHC or LDHAL6A or LDHAL6B. PMID 12042361, 17045662, 7449128, 9927705.
- 2-phospho-D-glycerate <-> H2O + PEP in the cytosol. 2-phospho-D-glycerate hydro-lyase (phosphoenolpyruvate-forming) (EC 4.2.1.11), encoded by ENO1 or ENO3 or ENO2. PMID 3536714, 7357031.
- ADP + H+ + PEP -> ATP + pyruvate in the cytosol. ATP:pyruvate 2-O-phosphotransferase (EC 2.7.1.40), encoded by PKM or PKLR. PMID 1009117, 7154942.
- 2-phospho-D-glycerate <-> 3-phospho-D-glycerate in the cytosol. D-phosphoglycerate 2,3-phosphomutase (EC 5.4.2.11), encoded by PGAM2 or PGAM1 or BPGM or PGAM4. PMID 2840859, 6322090, 9688259.
- 1,3-bisphospho-D-glycerate + ADP <-> 3-phospho-D-glycerate + ATP in the cytosol. ATP:3-phospho-D-glycerate 1-phosphotransferase (EC 2.7.2.3), encoded by CRISP3 or PGK1 or PGK2. PMID 367367, 4203909.
- 1,3-bisphospho-D-glycerate + H2O -> 3-phospho-D-glycerate + H+ + Pi in the cytosol. 3-Phospho-D-glyceroyl phosphate phosphohydrolase (EC 3.6.1.7), encoded by ACYP1 or ACYP2.
- 1,3-bisphospho-D-glycerate -> 2,3-bisphospho-D-glycerate + H+ in the cytosol. 3-phospho-D-glycerate 1,2-phosphomutase (EC 5.4.2.1, 5.4.2.4), encoded by PGAM2 or PGAM1 or BPGM or PGAM4.
- 2,3-bisphospho-D-glycerate + H2O -> 3-phospho-D-glycerate + Pi in the cytosol. 2,3-bisphospho-D-glycerate 2-phosphohydrolase (EC 3.1.3.13), encoded by ACYP1 or ACYP2.
- 1,3-bisphospho-D-glycerate + H+ + NADH <-> D-glyceraldehyde 3-phosphate + NAD+ + Pi in the cytosol. D-glyceraldehyde-3-phosphate:NAD+ oxidoreductase (phosphorylating) (EC 1.2.1.12), encoded by GAPDHS or GAPDH. PMID 12027953, 14993695, 3370218, 7144574.
- DHAP + D-glyceraldehyde 3-phosphate <-> fructose-1,6-bisphosphate in the cytosol. D-fructose-1,6-bisphosphate D-glyceraldehyde-3-phosphate-lyase (glycerone-phosphate-forming) (EC 4.1.2.13), encoded by ALDOC or ALDOB or ALDOA. PMID 10641038, 10797566, 12417303, 12676688, 1392515, 2752067.
- fructose-1,6-bisphosphate + H2O -> fructose-6-phosphate + Pi in the cytosol. D-Fructose-1,6-bisphosphate 1-phosphohydrolase (EC 3.1.3.11), encoded by FBP2 or FBP1. PMID 15295071, 214743, 3032541.
- ATP + fructose-6-phosphate -> ADP + fructose-1,6-bisphosphate + H+ in the cytosol. ATP:D-fructose-6-phosphate 1-phosphotransferase (EC 2.7.1.11), encoded by PFKP or PFKL or PFKM. PMID 12049998, 5667967.
- fructose-6-phosphate + UTP -> fructose-1,6-bisphosphate + H+ + UDP in the cytosol. UTP:D-fructose-6-phosphate 1-phosphotransferase (EC 2.7.1.11), encoded by PFKP or PFKL or PFKM. PMID 11945275, 4276999.
- fructose-6-phosphate <-> glucose-6-phosphate in the cytosol. D-glucose-6-phosphate aldose-ketose-isomerase (EC 5.3.1.9), encoded by GPI. PMID 2272676, 2843500.
- glucose-1-phosphate <-> glucose-6-phosphate in the cytosol. alpha-D-glucose 1,6-phosphomutase (EC 5.4.2.2, 5.4.2.5, 5.4.2.6, 5.2.2.2), encoded by PGM1 or PGM2. PMID 600270.
- DHAP <-> D-glyceraldehyde 3-phosphate in the cytosol. D-glyceraldehyde-3-phosphate aldose-ketose-isomerase (EC 5.3.1.1), encoded by TPI1. PMID 1168838, 15262334, 15522269, 1959537, 2339591.
- ethanol + H2O2 -> acetaldehyde + 2 H2O in the peroxisome. MAR08360 (EC 1.11.1.6), encoded by CAT.
- ethanol + H+ + NADPH + O2 -> acetaldehyde + 2 H2O + NADP+ in the cytosol. MAR08757, encoded by CYP2E1.
- FAD [mitochondria] + sn-glycerol-3-phosphate [cytosol] -> DHAP [cytosol] + FADH2 [mitochondria]. Glycerol-3-Phosphate Dehydrogenase (FAD), Mitochondrial (EC 1.1.5.3, 1.1.99.5), encoded by GPD2. PMID 11955283, 2115809, 2923620, 3338458, 340460, 8401296, 8549872, 8579375, 9171333, 9244403, 9559543, 11385633.
- DHAP + erythrose-4-phosphate -> sedoheptulose-1,7-bisphosphate in the cytosol. sedoheptulose 1,7-bisphosphate D-glyceraldehyde-3-phosphate-lyase (EC 4.1.2.13), encoded by ALDOC or ALDOB. PMID 10214945, 2198022, 4052378, 4084320, 6952783.
- alpha-D-glucose -> beta-D-glucose in the nucleus. MAR20035 (EC 5.1.3.3), encoded by GALM.
- alpha-D-glucose -> beta-D-glucose in the cytosol. MAR20036 (EC 5.1.3.3), encoded by GALM.
- beta-D-glucose <-> glucose in the cytosol. D-glucose 1-epimerase (EC 5.1.3.3), encoded by GALM.
- ATP + glucose -> ADP + glucose-6-phosphate + H+ in the cytosol. ATP:D-glucose 6-phosphotransferase (EC 2.7.1.1, 2.7.1.2, 2.7.1.147), encoded by GCK or HKDC1 or HK1 or HK2 or HK3. PMID 16906315, 7061426, 7150652, 8717435.
- ADP + glucose -> AMP + glucose-6-phosphate + H+ in the cytosol. ADP:D-glucose 6-phosphotransferase (EC 2.7.1.147), encoded by ADPGK.
- H2O + NADP+ + octanal -> 2 H+ + NADPH + octanoic acid in the cytosol. MAR20037 (EC 1.2.1.3, 1.2.1.5), encoded by ALDH3B1.
- H2O + NADP+ + hexanal -> 2 H+ + hexanoic acid + NADPH in the cytosol. MAR20040 (EC 1.2.1.3, 1.2.1.5), encoded by ALDH3B1.
- 4-hydroxy-2-nonenal + H2O + NADP+ -> 2 H+ + NADPH + (E)-4-hydroxynon-2-enoate in the cytosol. MAR20041, encoded by ALDH3B1.
- H2O + NADP+ + (2E)-octenal -> 2 H+ + NADPH + (2E)-octenoate in the cytosol. MAR20042 (EC 1.2.1.5), encoded by ALDH3B1.
- H2O + NAD+ + (2E)-octenal -> 2 H+ + NADH + (2E)-octenoate in the cytosol. MAR20043, encoded by ALDH3B1.
- 2-(alpha-hydroxyethyl)thiamine-diphosphate + lipoamide -> S-acetyldihydrolipoamide + thiamin-PP in the mitochondria. MAR20069, encoded by (PDHA1 and PDHB and DLAT) or (PDHA2 and PDHB and DLAT).
- CoA + S-acetyldihydrolipoamide -> acetyl-CoA + dihydrolipoamide in the mitochondria. acetyl-CoA:enzyme N6-(dihydrolipoyl)lysine S-acetyltransferase (EC 2.3.1.12), encoded by PDHX and DLAT. PMID 12108679, 14741190.
- glucose-6-phosphate + H2O -> glucose + Pi in the endoplasmic reticulum. D-Glucose-6-phosphate phosphohydrolase (EC 3.1.3.9), encoded by G6PC1 or G6PC3 or G6PC2. PMID 12101013, 12485600, 1662952, 6291517, 6321405, 6935637.
- carbamoyl-phosphate + glucose -> CO2 + glucose-6-phosphate + NH3 in the endoplasmic reticulum. MAR08652 (EC 3.1.3.9), encoded by G6PC1 or G6PC3 or G6PC2.

Genes: ADHFE1, ADH6, PTGR3, ADH1A, ADH7, ADH1B, ADH5, ADH4, ADH1C, AKR1A1, ACSS2, ACSS3, ACSS1, LDHB, LDHA, LDHC, LDHAL6A, LDHAL6B, ALDH3B1, ALDH3A1, ALDH3B2, ALDH1A3, ALDH3A2, ALDH2, ALDH1B1, ALDH9A1, ALDH7A1, PFKP, PFKL, PFKM, ALDOC, ALDOB, PKM, PKLR, ENO1, ENO3, ENO2, PGAM2, PGAM1, BPGM, PGAM4, CRISP3, PGK1, PGK2, ACYP1, ACYP2, GAPDHS, GAPDH, ALDOA, FBP2, FBP1, GPI, TPI1, GCK, HKDC1, HK1, HK2, HK3, PGM1, PGM2, G6PC1, G6PC3, G6PC2, PDHX, DLAT, GALM, ADPGK, CAT, CYP2E1, GPD2, PDHA1, PDHB, PDHA2